Organism: Saccharomyces cerevisiae
Category: Metabolic

## Reactions
1. Hydrogen Ion + Glycerone phosphate + NADPH => NADP + Glycerol 3-phosphate
2. (2E)-Hexadecenoyl-CoA + Glycerol 3-phosphate => Coenzyme A + 1-palmitoylglycerol 3-phosphate; catalysed by Glycerol-3-phosphate O-acyltransferase (GPT2, SCT1)
3. Palmityl-CoA + 1-palmitoylglycerol 3-phosphate => Coenzyme A + PA(15:0/15:1(9Z)); catalysed by oleoyl-CoA: lysophosphatidate acyltransferase (LOA1, ALE1, TGL4, SLC1, TGL5)
4. Transport: PA(15:0/15:1(9Z)) [Mitochondrial Outer Membrane] => PA(15:0/15:1(9Z)) [Inner Membrane]; transporter: Ups1/Mdm35p heterodimer (UPS1, MDM35)
5. Transport: PA(15:0/15:1(9Z)) [Endoplasmic Reticulum] => PA(15:0/15:1(9Z)) [Mitochondrial Outer Membrane]; transporter: ERMES COMPLEX (MMM1, MDM12, MDM10, MDM34)
6. PA(15:0/15:1(9Z)) + Cytidine triphosphate + Hydrogen Ion => CDP-DG(15:0/15:1(9Z)) + Pyrophosphate; catalysed by Phosphatidate cytidylyltransferase (CDS1, TAM41); EC 2.7.7.41
7. CDP-DG(15:0/15:1(9Z)) + Glycerol 3-phosphate => PGP(15:0/15:1(9Z)) + Cytidine monophosphate + Hydrogen Ion; catalysed by CDP-diacylglycerol--glycerol-3-phosphate 3-phosphatidyltransferase (PGS1); EC 2.7.8.5
8. PGP(15:0/15:1(9Z)) + Water => PG(15:0/15:1(9Z)) + Phosphate; catalysed by Phosphatidylglycerophosphatase GEP4, mitochondrial (GEP4); EC 3.1.3.27
9. PG(15:0/15:1(9Z)) + CDP-DG(18:0/18:0) => Cytidine monophosphate + Hydrogen Ion + CL(15:0/15:1(9Z)/18:0/18:0); catalysed by Cardiolipin synthase (CMP-forming) (CRD1); EC 2.7.8.41
10. CL(15:0/15:1(9Z)/18:0/18:0) => CL(15:0/15:1(9Z)/18:0/18:0) (the change is not specified)
11. CL(15:0/15:1(9Z)/18:0/18:0) => 1-MLCL(0:0/16:0/16:0/16:0); catalysed by lipase Cldp1 (CENPK1137D_3078)
12. 1-MLCL(0:0/16:0/16:0/16:0) => 2-MLCL(16:0/16:0/16:0/0:0)
13. 2-MLCL(16:0/16:0/16:0/0:0) => 2-MLCL(16:0/16:0/16:0/0:0) (the change is not specified)
14. 2-MLCL(16:0/16:0/16:0/0:0) => CL(15:0/15:1(9Z)/18:0/18:0); catalysed by transacylase Taz1p (CENPK1137D_1833)

## Proteins
Glycerol-3-phosphate O-acyltransferase 2 (GPT2, P36148); Glycerol-3-phosphate O-acyltransferase 1 (SCT1, P32784); acyl-CoA:lyso-phospholipid acyltransferase (ALE1, Q08548); Probable 1-acyl-sn-glycerol-3-phosphate acyltransferase (SLC1, P33333); Lipase 4 (TGL4, P36165); Lysophosphatidic acid:oleoyl-CoA acyltransferase 1 (LOA1, Q06508); Lipase 5 (TGL5, Q12043); CDP-diacylglycerol--glycerol-3-phosphate 3-phosphatidyltransferase (PGS1, P25578); Phosphatidate cytidylyltransferase, mitochondrial (TAM41, P53230); Phosphatidylglycerophosphatase GEP4, mitochondrial (GEP4, P38812); Protein UPS1, mitochondrial (UPS1, Q05776); Mitochondrial distribution and morphology protein 34 (MDM34, P53083); Phosphatidate cytidylyltransferase (CDS1, P38221); Mitochondrial distribution and morphology protein 35 (MDM35, O60200); Maintenance of mitochondrial morphology protein 1 (MMM1, P41800); Mitochondrial distribution and morphology protein 10 (MDM10, P18409); Mitochondrial distribution and morphology protein 12 (MDM12, Q92328); Cardiolipin synthase (CMP-forming) (CRD1, Q07560); lipase Cldp1 (CENPK1137D_3078, N1P9W4); transacylase Taz1p (CENPK1137D_1833, N1NWI7)

## Metabolites
(2E)-Hexadecenoyl-CoA; 1-MLCL(0:0/16:0/16:0/16:0); 1-palmitoylglycerol 3-phosphate; 2-MLCL(16:0/16:0/16:0/0:0); CDP-DG(15:0/15:1(9Z)); CDP-DG(18:0/18:0); CL(15:0/15:1(9Z)/18:0/18:0); Coenzyme A; Cytidine monophosphate; Cytidine triphosphate; Glycerol 3-phosphate; Glycerone phosphate; Hydrogen Ion; NADP; NADPH; PA(15:0/15:1(9Z)); PG(15:0/15:1(9Z)); PGP(15:0/15:1(9Z)); Palmityl-CoA; Phosphate; Pyrophosphate; Water

## Description
The biosynthesis of cardiolipin (CL) begins in the endoplasmic reticulum. Glycerone phosphate interacts with an NADPH resulting in the release of NADP and glycerol 3-phosphate. Glycerol 3-phosphate reacts with glycerol-3-phosphate O-acyltransferase resulting in the release of 1-acyl-sn-glycerol 3-phosphate (lysophosphatidic acid or LysoPA). The resulting compound reacts with an acyl-CoA via lysophosphatidate acyltransferase, resulting in the release of a phosphatidic acid (PA or 1,2-diacyl-sn-glycerol 3-phosphate). Phosphatidic acid is transported to the mitochondrial outer membrane. Once in, it gets transported into the mitochondrial inner membrane. The phosphatidic acid reacts with cytidine triphosphate through a phosphatidate cytidyltransferase resulting in the release of a CDP-diacylglycerol (CDP-DG). The resulting compound reacts with a glycerol 3-phosphate through a CDP-diacylglycerol-glycerol-3-phosphate 3-phosphatidyltransferase resulting in the release of cytidine monophosphate and phosphatidylglycerophosphate (PGP). PGP reacts with phosphatidylglycerophosphatase GEP4 resulting in the release of phosphatidylglycerol (PG). PG reacts with a CDP-DG through a cardiolipin synthase resulting in the release of CL and cytidine monophosphate. Cardiolipin remodelling begins with the removal of an acyl chain to form 1-monolysocardiolipin (1-MLCL) via the lipase Cld1p. This is followed by the enzyme Taz1p transferring an acyl chain from a phospholipid (e.g. phosphatidylcholine) to reform cardiolipin.

Pathway: Cardiolipin Biosynthesis CL(15:0/15:1(9Z)/18:0/18:0) (SMP0010829, PW011687)